One subsystem of GCA_000024265.1 (dienerlab/2026_strain_course), a genome-scale metabolic model of an organism or community that the file does not name: 18 reactions and 6 genes.

reaction | equation | compartment | EC | gene rule | PMID
Cholate:CoA ligase (AMP-forming) | ATP + CoA + Cholate => PPi + AMP + Choloyl-CoA | cytosol | 6.2.1.7 | CP001726_1_3093 | -
Chenodeoxycholate:CoA ligase (AMP-forming) | ATP + CoA + Chenodiol => PPi + AMP + Chenodeoxycholoyl-CoA | cytosol | 6.2.1.7 | CP001726_1_3093 | -
3alpha-Hydroxy-5beta-cholanate:NAD+ oxidoreductase | NAD + Lithocholate <=> H+ + NADH + 3-Oxo-5beta-cholanate | cytosol | 1.1.1.52 | - | -
3alpha,7alpha-Dihydroxy-5beta-cholestanate:CoA ligase (AMP-forming) | ATP + CoA + 3alpha,7alpha-Dihydroxy-5beta-cholestanate => PPi + AMP + 3alpha,7alpha-Dihydroxy-5beta-cholestanoyl-CoA | cytosol | 6.2.1.7 | CP001726_1_3093 | -
3alpha,7alpha,12alpha-Trihydroxy-5beta-cholestanate:CoA ligase (AMP-forming) | ATP + CoA + 3alpha,7alpha,12alpha-Trihydroxy-5beta-cholestanate => PPi + AMP + 3alpha,7alpha,12alpha-Trihydroxy-5beta-cholestanoyl-CoA | cytosol | 6.2.1.7 | CP001726_1_3093 | -
deoxycholoyl-CoA hydrolase | H2O + Deoxycholoyl-CoA => 2 H+ + CoA + Deoxycholate | cytosol | 2.8.3.25 | CP001726_1_1829 or CP001726_1_2878 or CP001726_1_2881 | -
3alpha-hydroxycholanate dehydrogenase (NAD+) utilizing DCA | NAD + Deoxycholate <=> H+ + NADH + (5beta,12alpha)-12-hydroxy-3-oxocholan-24-oate | cytosol | - | - | -
3alpha,7alpha-dihydroxy-5beta-cholestanate:CoA ligase (AMP-forming) | 3 H+ + ATP + CoA + 3alpha,7alpha-Dihydroxy-5beta-cholestanate => PPi + AMP + (25R)-3alpha,7alpha-Dihydroxy-5beta-cholestanoyl-CoA | cytosol | 6.2.1.7 | CP001726_1_3093 | -
3alpha,7alpha,12alpha-trihydroxy-5beta-cholestanoate:CoA ligase(AMP-forming) | ATP + CoA + 3alpha,7alpha,12alpha-Trihydroxy-5beta-cholestanate => PPi + AMP + (25R)-3alpha,7alpha,12alpha-Trihydroxy-5beta-cholestan-26-oyl-CoA | cytosol | 6.2.1.7 | CP001726_1_3093 | -
3alpha,7alpha,12alpha-Trihydroxy-5beta-cholestanate:CoA ligase (AMP-forming) | 3 H+ + ATP + CoA + 3alpha,7alpha,12alpha-Trihydroxy-5beta-cholestanate => PPi + AMP + (25S)-3alpha,7alpha,12alpha-Trihydroxy-5beta-cholestan-26-oyl-CoA | cytosol | 6.2.1.7 | CP001726_1_3093 | -
BAI3OXO-OXRED-RXN | NAD + 3-dehydrocholoyl-CoA => H+ + NADH + 3-dehydro-delta4-choloyl-CoA | cytosol | 1.3.1.115 | CP001726_1_1859 or CP001726_1_359 | -
3,7,12-trioxo-5beta-cholanate dehydrogenase | NAD + Cholate <=> H+ + NADH + (5beta,7alpha,12alpha)-7,12-dihydroxy-3-oxocholan-24-oate | cytosol | 1.1.1.52 | - | -
3-oxocholoyl-CoA 4-desaturase | NAD + 3-dehydrochenodeoxycholoyl-CoA <=> H+ + NADH + 7alpha-hydroxy-3-oxochol-4-en-24-oyl-CoA | cytosol | 1.3.1.115 | CP001726_1_1859 or CP001726_1_359 | -
3-alpha hydroxysteroid dehydrogenase, NAD+ dependent | NAD [cytosol] + Cholate [extracellular space] <=> H+ [cytosol] + NADH [cytosol] + (5beta,7alpha,12alpha)-7,12-dihydroxy-3-oxocholan-24-oate [extracellular space] | several | 1.1.1.52 | - | -
bile acid CoA-transferase | H+ + Cholate + 12alpha-hydroxy-3-oxochol-4,6-dien-24-oyl-CoA => Choloyl-CoA + 12alpha-Hydroxy-3-oxochola-4,6-dienoate | cytosol | 2.8.3.25 | CP001726_1_1829 or CP001726_1_2878 or CP001726_1_2881 | -
3-dehydro-bile acid Δ4,6-reductase | H+ + NADH + 12alpha-Hydroxy-3-oxochola-4,6-dienoate => NAD + 12-alpha-hydroxy-3 oxochol-4-enoate | cytosol | 1.3.1.116 | CP001726_1_1859 | -
bile acid CoA-transferase | H+ + Chenodiol + 3-oxo-delta4,6-7-deoxy-chenodeoxycholoyl-CoA => Chenodeoxycholoyl-CoA + 3-oxochol-4,6-dienoate-c0 | cytosol | 2.8.3.25 | CP001726_1_1829 or CP001726_1_2878 or CP001726_1_2881 | -
3-dehydro-bile acid Δ4,6-reductase | H+ + NADH + 3-oxochol-4,6-dienoate-c0 => NAD + 3-oxochol-4-en-24-oate-c0 | cytosol | 1.3.1.116 | CP001726_1_1859 | -

Subsystem: BAI-PWY